Cysteine and methionine metabolism in Gardnerella vaginalis
Subsystem of 2702.101 (emmamglass/Gardnerella_Pangenome), a genome-scale metabolic model of Gardnerella vaginalis. It holds 12 reactions and 19 genes.
The model file names no subsystems; reactions are grouped by the subsystem or pathway that their identifiers have in BiGG, VMH, KEGG or MetaCyc, so a group may be only a fragment of its pathway.
Identifiers like mpl:Mpal_1220 are KEGG genes, often of other species, which seem to stand in for this genome's matching genes.

1. Serine Acetyltransferase, EC 2.3.1.30
   Acetyl-CoA + L-Serine <-> CoA + O-Acetyl-L-serine  (cytosol)
   Genes: mpl:Mpal_1220 or gvh:HMPREF9231_0552

2. Cysteine Synthase, EC 2.5.1.47, 2.5.1.65
   H2S + O-Acetyl-L-serine -> Acetate + L-Cysteine  (cytosol)
   Genes: pfla:Pflav_073950 or gvg:HMPREF0421_21031

3. CGT, EC 2.6.1.1, 2.6.1.3
   Mercaptopyruvate + L-Glutamate <-> L-Cysteine + 2-Oxoglutarate  (cytosol)
   Genes: gva:HMPREF0424_1220

4. L-Cysteate:2-oxoglutarate aminotransferase, EC 2.6.1.1
   L-Cysteate + 2-Oxoglutarate <-> 3-Sulfopyruvate + L-Glutamate  (cytosol)
   Genes: gva:HMPREF0424_1220

5. 3-Sulfino-L-Alanine:2-Oxoglutarate Aminotransferase, EC 2.6.1.1
   3-Sulfinoalanine + 2-Oxoglutarate <-> 3-Sulfinopyruvate + L-Glutamate  (cytosol)
   Genes: gva:HMPREF0424_1220

6. (R)-2-hydroxyacid:NAD+ oxidoreductase, EC 1.1.1.272, 1.1.1.337
   (2R)-3-Sulfolactate + NAD <-> NADH + H+ + 3-Sulfopyruvate  (cytosol)
   Genes: gva:HMPREF0424_0584

7. 5-Methyltetrahydrofolate:L-homocysteine S-methyltransferase, EC 2.1.1.13
   Homocysteine + 5-Methyltetrahydrofolate <-> L-Methionine + Tetrahydrofolate  (cytosol)
   Genes: daa:AKL17_2636

8. Methionine Adenosyltransferase, EC 2.5.1.6
   L-Methionine + H2O + ATP -> Phosphate + PPi + S-Adenosyl-L-methionine + H+  (cytosol)
   Genes: gvg:HMPREF0421_20762 or geq:CG018_04705

9. DNA (cytosine-5-)-methyltransferase, EC 2.1.1.37
   DNA cytosine + S-Adenosyl-L-methionine <-> DNA 5-methylcytosine + S-Adenosyl-homocysteine + H+  (cytosol)
   Genes: mani:DP067_03585 or cst:CLOST_0310 or ain:Acin_1317 or dsw:QR90_05065 or cst:CLOST_0308 or rch:RUM_11950 or bhy:BHWA1_00699 or scg:SCI_1243

10. S-Adenosyl-L-homocysteine homocysteinylribohydrolase, EC 3.2.2.9
   H2O + S-Adenosyl-homocysteine <-> S-Ribosylhomocysteine + Adenine  (cytosol)
   Genes: gva:HMPREF0424_0220

11. 5'-methylthioadenosine nucleosidase, EC 3.2.2.16, 3.2.2.9
   5-Methylthioadenosine + H2O <-> 5-Methylthio-D-ribose + Adenine  (cytosol)
   Genes: gva:HMPREF0424_0220

12. L-Serine hydro-lyase (deaminating), EC 4.3.1.17
   L-Serine <-> Dehydroalanine + H2O  (cytosol)
   Genes: gva:HMPREF0424_0569

Genes: gva:HMPREF0424_1220, gvg:HMPREF0421_20762, geq:CG018_04705, pfla:Pflav_073950, gvg:HMPREF0421_21031, mani:DP067_03585, cst:CLOST_0310, ain:Acin_1317, dsw:QR90_05065, cst:CLOST_0308, rch:RUM_11950, bhy:BHWA1_00699, scg:SCI_1243, mpl:Mpal_1220, gvh:HMPREF9231_0552, daa:AKL17_2636, gva:HMPREF0424_0584, gva:HMPREF0424_0220, gva:HMPREF0424_0569